Alanine, aspartate and glutamate metabolism - Listeria monocytogenes SLCC2372 (serotype 1/2c)
KEGG pathway lmx00250
Organism: Listeria monocytogenes SLCC2372 (serotype 1/2c) (Prokaryotes > Bacteria > Bacilli > Listeria)
Projected from a reference pathway through KEGG orthologs, so not all of it need apply to this organism.
Class: Metabolism > Amino acid metabolism

GABA (gamma-Aminobutyrate) shunt (module M00027, partly present):
Step 1: L-Glutamate => 4-Aminobutanoate. L-Glutamate <=> 4-Aminobutanoate + CO2 (R00261, EC 4.1.1.15). Catalysed by glutamate decarboxylase: LMOSLCC2372_0451, gadG (LMOSLCC2372_2426), gadB (LMOSLCC2372_2496).
Step 2: 4-Aminobutanoate <=> Succinate semialdehyde. Reaction R01648 or R10178. No gene is listed for this step.
Step 3: Succinate semialdehyde => Succinate. Succinate semialdehyde + NAD+ + H2O <=> Succinate + NADH + H+ (R00713, EC 1.2.1.16). Catalysed by succinate-semialdehyde dehydrogenase / glutarate-semialdehyde dehydrogenase: gabD (LMOSLCC2372_0926). Alternatively: Succinate semialdehyde + NADP+ + H2O <=> Succinate + NADPH + H+ (R00714, EC 1.2.1.16, 1.2.1.79). Catalysed by succinate-semialdehyde dehydrogenase / glutarate-semialdehyde dehydrogenase: gabD.

Further reactions:
- L-Glutamate <=> Ammonia + 2-Oxoglutarate. L-Glutamate + NADP+ + H2O <=> 2-Oxoglutarate + Ammonia + NADPH + H+ (R00248, EC 1.4.1.13, 1.4.1.4). Catalysed by glutamate dehydrogenase (NADP+): gdhA (LMOSLCC2372_0569); glutamate synthase (NADPH) large chain: gltB (LMOSLCC2372_1800); glutamate synthase (NADPH) small chain: gltD (LMOSLCC2372_1799).
- L-Glutamine + 2-Oxoglutarate => L-Glutamate. 2 L-Glutamate + NADP+ <=> L-Glutamine + 2-Oxoglutarate + NADPH + H+ (R00114, EC 1.4.1.13). Catalysed by glutamate synthase (NADPH) large chain: gltB; glutamate synthase (NADPH) small chain: gltD.
- L-Glutamate => L-Glutamine. ATP + L-Glutamate + Ammonia <=> ADP + Orthophosphate + L-Glutamine (R00253, EC 6.3.1.2). Catalysed by glutamine synthetase: glnA (LMOSLCC2372_1360).
- L-Glutamine => Ammonia + L-Glutamate. L-Glutamine + H2O <=> L-Glutamate + Ammonia (R00256, EC 3.5.1.2, 6.3.5.5). Catalysed by carbamoyl-phosphate synthase large subunit: carB (LMOSLCC2372_1901); carbamoyl-phosphate synthase small subunit: carA (LMOSLCC2372_1902); phosphoribosylformylglycinamidine synthase subunit PurQ / glutaminase: purQ (LMOSLCC2372_1836).
- L-Glutamine => Carbamoyl phosphate. 2 ATP + L-Glutamine + HCO3- + H2O <=> 2 ADP + Orthophosphate + L-Glutamate + Carbamoyl phosphate (R00575, EC 6.3.5.5). Catalysed by carbamoyl-phosphate synthase large subunit: carB; carbamoyl-phosphate synthase small subunit: carA.
- 2-Oxoglutaramate => 2-Oxoglutarate. 2-Oxoglutaramate + H2O <=> 2-Oxoglutarate + Ammonia (R00269, EC 3.5.1.3). Catalysed by omega-amidase: LMOSLCC2372_0283.
- L-Glutamine => D-Glucosamine 6-phosphate. L-Glutamine + D-Fructose 6-phosphate <=> L-Glutamate + D-Glucosamine 6-phosphate (R00768, EC 2.6.1.16). Catalysed by glutamine---fructose-6-phosphate transaminase (isomerizing): glmS (LMOSLCC2372_0738).
- L-Glutamine => 5-Phosphoribosylamine. 5-Phosphoribosylamine + Diphosphate + L-Glutamate <=> L-Glutamine + 5-Phospho-alpha-D-ribose 1-diphosphate + H2O (R01072, EC 2.4.2.14). Catalysed by amidophosphoribosyltransferase: purF (LMOSLCC2372_1834).
- Pyruvate => L-Alanine. L-Alanine + NAD+ + H2O <=> Pyruvate + Ammonia + NADH + H+ (R00396, EC 1.4.1.1). Catalysed by alanine dehydrogenase: ald (LMOSLCC2372_1643).
- 2-Oxosuccinamate => Oxaloacetate. 2-Oxosuccinamate + H2O <=> Oxaloacetate + Ammonia (R00348, EC 3.5.1.3). Catalysed by omega-amidase: LMOSLCC2372_0283.
- L-Aspartate <=> Oxaloacetate. L-Aspartate + 2-Oxoglutarate <=> Oxaloacetate + L-Glutamate (R00355, EC 2.6.1.1). Catalysed by aspartate aminotransferase: aspB-1 (LMOSLCC2372_1963).
- L-Aspartate => Oxaloacetate. L-Aspartate + H2O + Oxygen <=> Oxaloacetate + Ammonia + Hydrogen peroxide (R00357, EC 1.4.3.16). Catalysed by L-aspartate oxidase: nadB (LMOSLCC2372_2090).
- L-Asparagine => L-Aspartate. L-Asparagine + H2O <=> L-Aspartate + Ammonia (R00485, EC 3.5.1.1). Catalysed by L-asparaginase: ansA (LMOSLCC2372_2007).
- L-Aspartate <=> L-Asparagine. ATP + L-Aspartate + L-Glutamine + H2O <=> AMP + Diphosphate + L-Asparagine + L-Glutamate (R00578, EC 6.3.5.4). Catalysed by asparagine synthase (glutamine-hydrolysing): asnB (LMOSLCC2372_1728).
- L-Aspartate => N6-(1,2-Dicarboxyethyl)-AMP. GTP + IMP + L-Aspartate <=> GDP + Orthophosphate + N6-(1,2-Dicarboxyethyl)-AMP (R01135, EC 6.3.4.4). Catalysed by adenylosuccinate synthase: purA (LMOSLCC2372_0056).
- N6-(1,2-Dicarboxyethyl)-AMP => Fumarate. N6-(1,2-Dicarboxyethyl)-AMP <=> Fumarate + AMP (R01083, EC 4.3.2.2). Catalysed by adenylosuccinate lyase: purB (LMOSLCC2372_1839).
- L-Aspartate => N-Carbamoyl-L-aspartate. Carbamoyl phosphate + L-Aspartate <=> Orthophosphate + N-Carbamoyl-L-aspartate (R01397, EC 2.1.3.2). Catalysed by aspartate carbamoyltransferase catalytic subunit: pyrB (LMOSLCC2372_1904).
- L-Aspartate => N-(L-Arginino)succinate. ATP + L-Citrulline + L-Aspartate <=> AMP + Diphosphate + N-(L-Arginino)succinate (R01954, EC 6.3.4.5). Catalysed by argininosuccinate synthase: argG (LMOSLCC2372_2157).
- N-(L-Arginino)succinate => Fumarate. N-(L-Arginino)succinate <=> Fumarate + L-Arginine (R01086, EC 4.3.2.1). Catalysed by argininosuccinate lyase: argH (LMOSLCC2372_2158).
